# Nucleotide excision repair - Aggregatibacter actinomycetemcomitans D7S-1
KEGG pathway aan03420
Organism: Aggregatibacter actinomycetemcomitans D7S-1 (Prokaryotes > Bacteria > other Gammaproteobacteria > Aggregatibacter)
Projected from a reference pathway through KEGG orthologs, so not all of it need apply to this organism.
Class: Genetic Information Processing > Replication and repair

Genes:
D7S_01465: transcription-repair coupling factor [K03723; EC 5.6.2.4]
D7S_01113: excinuclease ABC subunit A [K03701]
D7S_00441: excinuclease ABC subunit B [K03702]
uvrC (D7S_00334): excinuclease ABC subunit C [K03703]
uvrD (D7S_02188): DNA-dependent helicase II [K03657; EC 5.6.2.4]
D7S_01384: DNA polymerase I [K02335; EC 2.7.7.7]
ligA (D7S_01836): NAD-dependent DNA ligase LigA [K01972; EC 6.5.1.2]
